Arginine and proline metabolism in Geobacillus sp. (strain WCH70)
Subsystem of Path2Models BMID000000141099, a genome-scale metabolic model of Geobacillus sp. (strain WCH70). It holds 52 reactions and 80 genes.
The model assigns no subsystems; reactions are grouped by the KEGG pathway of their KEGG reaction, so a group may be only a fragment of its pathway. Arrows are two-way because the pipeline did not curate directions.

- H(+) + L-glutamine zwitterion + ADP + phosphate <=> NH4(+) + ATP + L-glutamate in the intracellular. L-Glutamate:ammonia ligase (ADP-forming) (EC 6.3.1.2), encoded by GWCH70_1235 or GWCH70_2044 or MetaCyc_GH2C_1319_MONOMER.
- H2O + NAD(+) + L-glutamate <=> H(+) + NADH(2-) + NH4(+) + 2-oxoglutarate in the intracellular. L-glutamate:NAD+ oxidoreductase (deaminating) (EC 1.4.1.2, 1.4.1.3, 1.4.1.4), encoded by GWCH70_0811 or GWCH70_2183 or GWCH70_0484 or GWCH70_1346 or GWCH70_1347 or GWCH70_2112.
- 2-oxoglutarate + N(2)-acetyl-L-ornithine zwitterion <=> 2-acetamido-5-oxopentanoate + L-glutamate in the intracellular. N2-Acetyl-L-ornithine:2-oxoglutarate aminotransferase (EC 2.6.1.11), encoded by GWCH70_0739 or MetaCyc_GH2C_823_MONOMER.
- H(+) + N-acetyl-L-gamma-glutamyl phosphate(3-) + NADPH <=> 2-acetamido-5-oxopentanoate + NADP(+) + phosphate in the intracellular. N-acetyl-L-glutamate-5-semialdehyde:NADP+ 5-oxidoreductase (phosphrylating) (EC 1.2.1.38), encoded by GWCH70_0736 or MetaCyc_GH2C_820_MONOMER.
- 2 H2O + (S)-1-pyrroline-5-carboxylate + NADP(+) <=> H(+) + NADPH + L-glutamate in the intracellular. (S)-1-pyrroline-5-carboxylate:NADP+ oxidoreductase (EC 1.5.1.12), encoded by GWCH70_0274 or MetaCyc_GH2C_333_MONOMER.
- H2O + L-glutamine zwitterion <=> NH4(+) + L-glutamate in the intracellular. L-Glutamine amidohydrolase (EC 1.4.1.13, 1.4.7.1, 3.5.1.2, 3.5.1.38, 4.3.3.6, 6.3.5.4, 6.3.5.5), encoded by GWCH70_2044 or GWCH70_1235 or MetaCyc_GH2C_16_MONOMER or MetaCyc_GH2C_824_MONOMER or MetaCyc_GH2C_825_MONOMER or MetaCyc_GH2C_1130_MONOMER or MetaCyc_GH2C_1131_MONOMER or MetaCyc_GH2C_1431_MONOMER or MetaCyc_GH2C_2276_MONOMER or MetaCyc_GH2C_2872_MONOMER or MetaCyc_GH2C_543_MONOMER or MetaCyc_GH2C_775_MONOMER or MetaCyc_GH2C_1430_MONOMER or MetaCyc_GH2C_2129_MONOMER.
- 2 H2O + (S)-1-pyrroline-5-carboxylate + NAD(+) <=> H(+) + NADH(2-) + L-glutamate in the intracellular. (S)-1-pyrroline-5-carboxylate:NAD+ oxidoreductase (EC 1.5.1.-, 1.5.1.12), encoded by GWCH70_0274.
- H(+) + CoA + N-acetyl-L-glutamate(2-) <=> acetyl-CoA(4-) + L-glutamate in the intracellular. acetyl-CoA:L-glutamate N-acetyltransferase (EC 2.1.4.1, 2.3.1.1), encoded by GWCH70_0737 or MetaCyc_GH2C_821_MONOMER.
- L-ornithinium(1+) + N-acetyl-L-glutamate(2-) <=> N(2)-acetyl-L-ornithine zwitterion + L-glutamate in the intracellular. N2-Acetyl-L-ornithine:L-glutamate N-acetyltransferase (EC 2.3.1.35), encoded by GWCH70_0737 or MetaCyc_GH2C_821_MONOMER.
- H2O + N(2)-acetyl-L-ornithine zwitterion <=> L-ornithinium(1+) + acetate in the intracellular. N2-Acetyl-L-ornithine amidohydrolase (EC 3.5.1.14, 3.5.1.16), encoded by GWCH70_0737 or MetaCyc_GH2C_132_MONOMER.
- H(+) + L-citrulline zwitterion + phosphate <=> L-ornithinium(1+) + carbamoyl phosphate(2-) in the intracellular. Carbamoyl-phosphate:L-ornithine carbamoyltransferase (EC 2.1.3.3), encoded by GWCH70_0742 or MetaCyc_GH2C_384_MONOMER or MetaCyc_GH2C_826_MONOMER.
- H2O + L-argininium(1+) <=> L-ornithinium(1+) + urea in the intracellular. L-Arginine amidinohydrolase (EC 3.5.3.1), encoded by GWCH70_0153 or MetaCyc_GH2C_194_MONOMER.
- L-ornithinium(1+) + 2-oxoglutarate <=> L-glutamic 5-semialdehyde zwitterion + L-glutamate in the intracellular. L-Ornithine:2-oxo-acid aminotransferase (EC 2.6.1.13), encoded by GWCH70_0686.
- H2O + L-glutamic 5-semialdehyde zwitterion + NAD(+) <=> 2 H(+) + NADH(2-) + L-glutamate in the intracellular. L-Glutamate 5-semialdehyde:NAD+ oxidoreductase (EC 1.5.1.12), encoded by GWCH70_0274.
- 2-oxoglutarate + 4-hydroxy-L-glutamate(1-) <=> L-glutamate + D-4-hydroxy-2-oxoglutarate in the intracellular. L-erythro-4-hydroxyglutamate:2-oxoglutarate aminotransferase (EC 2.6.1.1, 2.6.1.23), encoded by GWCH70_2112 or GWCH70_0660.
- 4-hydroxy-L-glutamate(1-) + oxaloacetate <=> D-4-hydroxy-2-oxoglutarate + D-aspartate(1-) in the intracellular. D-Aspartate:2-oxoglutarate aminotransferase (EC 2.6.1.21), encoded by GWCH70_0660 or GWCH70_2112.
- ATP + L-glutamate <=> L-gamma-glutamyl phosphate(2-) + ADP in the intracellular. ATP:L-glutamate 5-phosphotransferase (EC 2.7.2.11), encoded by GWCH70_2016 or MetaCyc_GH2C_2101_MONOMER.
- H(+) + L-gamma-glutamyl phosphate(2-) + NADPH <=> L-glutamic 5-semialdehyde zwitterion + NADP(+) + phosphate in the intracellular. L-glutamate-5-semialdehyde:NADP+ 5-oxidoreductase (phosphorylating) (EC 1.2.1.41), encoded by GWCH70_2017 or MetaCyc_GH2C_2102_MONOMER.
- H(+) + H2O + (S)-1-pyrroline-5-carboxylate <=> L-glutamic 5-semialdehyde zwitterion in the intracellular. R03314, no gene assigned.
- 2 H(+) + (S)-1-pyrroline-5-carboxylate + NADPH <=> L-proline + NADP(+) in the intracellular. L-Proline:NADP+ 5-oxidoreductase (EC 1.5.1.2), encoded by GWCH70_2273 or GWCH70_2939 or MetaCyc_GH2C_2368_MONOMER or MetaCyc_GH2C_2547_MONOMER.
- H(+) + H(+) + NADPH + 1-pyrroline-3-hydroxy-5-carboxylate <=> NADP(+) + trans-4-hydroxy-L-proline zwitterion in the intracellular. trans-4-Hydroxy-L-proline:NADP+ 5-oxidoreductase (EC 1.5.1.12, 1.5.1.2), encoded by GWCH70_2273.
- H(+) + H(+) + NADH(2-) + 1-pyrroline-3-hydroxy-5-carboxylate <=> NAD(+) + trans-4-hydroxy-L-proline zwitterion in the intracellular. trans-4-Hydroxy-L-proline:NAD+ 5-oxidoreductase (EC 1.5.1.12, 1.5.1.2), encoded by GWCH70_2273.
- H(+) + FADH2 + 1-pyrroline-3-hydroxy-5-carboxylate <=> trans-4-hydroxy-L-proline zwitterion + FAD in the intracellular. trans-4-Hydroxy-L-proline:(acceptor) oxidoreductase (EC 1.5.-.-, 1.5.1.12, 1.5.99.8), encoded by GWCH70_2273.
- H(+) + H(+) + NADH(2-) + (S)-1-pyrroline-5-carboxylate <=> L-proline + NAD(+) in the intracellular. L-Proline:NAD+ 5-oxidoreductase (EC 1.5.1.2, 1.5.99.8), encoded by GWCH70_2273 or GWCH70_2939.
- 2 H2O + NAD(+) + 1-pyrroline-3-hydroxy-5-carboxylate <=> H(+) + NADH(2-) + 4-hydroxy-L-glutamate(1-) in the intracellular. L-1-Pyrroline-3-hydroxy-5-carboxylate:NAD+ oxidoreductase (EC 1.5.1.-, 1.5.1.12), encoded by GWCH70_0274 or MetaCyc_GH2C_333_MONOMER.
- 2 H2O + NADP(+) + 1-pyrroline-3-hydroxy-5-carboxylate <=> H(+) + 4-hydroxy-L-glutamate(1-) + NADPH in the intracellular. L-1-Pyrroline-3-hydroxy-5-carboxylate:NADP+ oxidoreductase (EC 1.5.1.12), encoded by GWCH70_0274.
- H2O + L-4-hydroxyglutamate semialdehyde + NAD(+) <=> 2 H(+) + NADH(2-) + 4-hydroxy-L-glutamate(1-) in the intracellular. L-erythro-4-Hydroxyglutamate:NAD+ oxidoreductase (EC 1.5.1.12, 1.5.99.8), encoded by GWCH70_0274 or GWCH70_2939.
- H2O + 4-ammoniobutanal + NAD(+) <=> 2 H(+) + NADH(2-) + 4-aminobutanoate in the intracellular. 4-aminobutanal:NAD+ 1-oxidoreductase (EC 1.2.1.-, 1.2.1.19, 1.2.1.3), encoded by GWCH70_0383 or GWCH70_3145.
- H2O + 4-ammoniobutanal + NADP(+) <=> 2 H(+) + 4-aminobutanoate + NADPH in the intracellular. 4-Aminobutyraldehyde:NAD+ oxidoreductase (EC 1.2.1.3), encoded by GWCH70_0383 or GWCH70_3145.
- 2 H(+) + NADH(2-) + 4-acetamidobutanoate <=> 4-acetamidobutanal + H2O + NAD(+) in the intracellular. N4-Acetylaminobutanal:NAD+ oxidoreductase (EC 1.2.1.3), encoded by GWCH70_0383 or GWCH70_3145 or MetaCyc_GH2C_439_MONOMER or MetaCyc_GH2C_442_MONOMER or MetaCyc_GH2C_893_MONOMER or MetaCyc_GH2C_970_MONOMER or MetaCyc_GH2C_1571_MONOMER or MetaCyc_GH2C_1577_MONOMER or MetaCyc_GH2C_3260_MONOMER.
- 2 H(+) + NADH(2-) + N-(3-carboxylatopropanoyl)-L-glutamate(3-) <=> N-succinyl-L-glutamic 5-semialdehyde(2-) + H2O + NAD(+) in the intracellular. N-succinyl-L-glutamate 5-semialdehyde:NAD+ oxidoreductase (EC 1.2.1.71), encoded by MetaCyc_GH2C_439_MONOMER or MetaCyc_GH2C_442_MONOMER or MetaCyc_GH2C_893_MONOMER or MetaCyc_GH2C_970_MONOMER or MetaCyc_GH2C_1571_MONOMER or MetaCyc_GH2C_1577_MONOMER or MetaCyc_GH2C_3260_MONOMER.
- H(+) + AH2 + (S)-1-pyrroline-5-carboxylate <=> L-proline + an oxidized electron acceptor in the intracellular. L-proline:(acceptor) oxidoreductase (EC 1.5.99.8), encoded by GWCH70_2939 or GWCH70_2273 or MetaCyc_GH2C_3052_MONOMER.
- H2O + NADP(+) + L-glutamate <=> H(+) + NH4(+) + 2-oxoglutarate + NADPH in the intracellular. L-Glutamate:NADP+ oxidoreductase (deaminating) (EC 1.4.1.13, 1.4.1.2, 1.4.1.3, 1.4.1.4), encoded by GWCH70_0484 or GWCH70_0811 or GWCH70_1346 or GWCH70_1347 or GWCH70_2112 or GWCH70_2183 or MetaCyc_GH2C_1431_MONOMER.
- 3 H(+) + carbamoyl phosphate(2-) + 2 ADP + phosphate <=> CO(2) + NH4(+) + H2O + 2 ATP in the intracellular. Carbon-dioxide:ammonia ligase (ADP-forming,carbamate-phosphorylating) (EC 6.3.4.16), encoded by MetaCyc_GH2C_824_MONOMER or MetaCyc_GH2C_825_MONOMER or MetaCyc_GH2C_1130_MONOMER or MetaCyc_GH2C_1131_MONOMER.
- H(+) + S-adenosyl-L-methionine <=> CO(2) + S-adenosylmethioninaminium in the intracellular. S-adenosyl-L-methionine carboxy-lyase [(5-deoxy-5-adenosyl)(3-aminopropyl)methylsulfonium-forming] (EC 4.1.1.50), encoded by GWCH70_2668 or MetaCyc_GH2C_2764_MONOMER.
- H(+) + spermidine(3+) + 5'-S-methyl-5'-thioadenosine <=> putrescine + S-adenosylmethioninaminium in the intracellular. S-adenosylmethioninamine:putrescine 3-aminopropyltransferase (EC 2.5.1.16), encoded by GWCH70_1627 or GWCH70_3351 or MetaCyc_GH2C_1712_MONOMER or MetaCyc_GH2C_3465_MONOMER.
- H(+) + 5'-S-methyl-5'-thioadenosine + spermine(4+) <=> spermidine(3+) + S-adenosylmethioninaminium in the intracellular. S-adenosylmethioninamine:spermidine 3-aminopropyltransferase (EC 2.5.1.16, 2.5.1.22), encoded by GWCH70_1627 or GWCH70_3351.
- H2O + agmatinium(2+) <=> urea + putrescine in the intracellular. Agmatine amidinohydrolase (EC 3.5.3.11), encoded by GWCH70_3350 or MetaCyc_GH2C_3464_MONOMER.
- putrescine + pyruvate <=> L-alanine zwitterion + 4-ammoniobutanal in the intracellular. putrescine:pyruvate aminotransferase (EC 2.6.1.-), encoded by GWCH70_0379.
- H2O + creatine zwitterion <=> urea + sarcosine in the intracellular. Creatine amidinohydrolase (EC 3.5.3.3), encoded by MetaCyc_GH2C_2435_MONOMER.
- 3 H(+) + urea-1-carboxylate + H2O <=> 2 CO(2) + 2 NH4(+) in the intracellular. urea-1-carboxylate amidohydrolase (EC 3.5.1.54), encoded by MetaCyc_GH2C_2035_MONOMER or MetaCyc_GH2C_2034_MONOMER.
- 2 H(+) + carbamoyl phosphate(2-) + ADP <=> CO(2) + NH4(+) + ATP in the intracellular. ATP:carbamate phosphotransferase (EC 2.7.2.2), no gene assigned.
- H(+) + L-argininium(1+) <=> CO(2) + agmatinium(2+) in the intracellular. L-arginine carboxy-lyase (agmatine-forming) (EC 4.1.1.19), encoded by MetaCyc_GH2C_1047_MONOMER.
- H2O + 4-guanidiniumylbutanamide(1+) <=> 4-guanidinobutanoic acid zwitterion + NH4(+) in the intracellular. 4-Guanidinobutanamide amidohydrolase (EC 3.5.1.4), encoded by MetaCyc_GH2C_1424_MONOMER.
- H(+) + 2 H2O + 2 L-citrulline zwitterion + 2 nitric oxide + NADP(+) <=> 2 H(+) + 2 N(omega)-hydroxyarginine + 2 dioxygen + NADPH in the intracellular. N-(omega)-Hydroxyarginine,NADPH:oxygen oxidoreductase (nitric-oxide-forming) (EC 1.14.13.165, 1.14.13.39), encoded by MetaCyc_GH2C_2554_MONOMER.
- H(+) + dioxygen + NADPH + L-argininium(1+) <=> H(+) + N(omega)-hydroxyarginine + H2O + NADP(+) in the intracellular. L-Arginine,NADPH:oxygen oxidoreductase (N-(omega)-hydroxyarginine-forming) (EC 1.14.13.165, 1.14.13.39), encoded by MetaCyc_GH2C_2554_MONOMER.
- 4 H2O + 2 L-citrulline zwitterion + 2 nitric oxide + 3 NADP(+) <=> H(+) + 4 dioxygen + 3 NADPH + 2 L-argininium(1+) in the intracellular. L-Arginine,NADPH:oxygen oxidoreductase (nitric-oxide-forming) (EC 1.14.13.165, 1.14.13.39), encoded by MetaCyc_GH2C_2554_MONOMER.
- L-argininium(1+) + fumarate(2-) <=> (N(omega)-L-arginino)succinate(1-) in the intracellular. 2-(Nomega-L-arginino)succinate arginine-lyase (fumarate-forming) (EC 4.3.2.1), encoded by GWCH70_2702 or MetaCyc_GH2C_2798_MONOMER.
- H(+) + diphosphate(3-) + AMP + (N(omega)-L-arginino)succinate(1-) <=> L-citrulline zwitterion + ATP + L-aspartate(1-) in the intracellular. L-Citrulline:L-aspartate ligase (AMP-forming) (EC 6.3.4.5), encoded by GWCH70_2703 or MetaCyc_GH2C_2799_MONOMER.
- ATP + N-acetyl-L-glutamate(2-) <=> N-acetyl-L-gamma-glutamyl phosphate(3-) + ADP in the intracellular. ATP:N-acetyl-L-glutamate 5-phosphotransferase (EC 2.7.2.8), encoded by GWCH70_0738 or MetaCyc_GH2C_822_MONOMER.
- 2 H(+) + N-carbamoylsarcosinate + ADP + phosphate <=> N-methylhydantoin + 2 H2O + ATP in the intracellular. N-Methylimidazolidine-2,4-dione amidohydrolase (ATP-hydrolysing) (EC 3.5.2.14), encoded by GWCH70_0376 or GWCH70_0377.
- creatinine + H2O <=> creatine zwitterion in the intracellular. Creatinine amidohydrolase (EC 3.5.2.10), encoded by GWCH70_1412 or MetaCyc_GH2C_1496_MONOMER.